One subsystem of Path2Models BMID000000141353, a genome-scale metabolic model of Saccharomyces cerevisiae (strain ATCC 204508 / S288c): 22 reactions and 13 genes.
The model assigns no subsystems; reactions are grouped by the KEGG pathway of their KEGG reaction, so a group may be only a fragment of its pathway. Arrows are two-way because the pipeline did not curate directions.

- H(+) + NADH(2-) + folate ⇌ dihydrofolate(2-) + NAD(+) in the intracellular. dihydrofolate:NAD+ oxidoreductase (EC 1.5.1.3), encoded by DFR1. KEGG R02235.
- H(+) + NADH(2-) + dihydrofolate(2-) ⇌ (6S)-5,6,7,8-tetrahydrofolate + NAD(+) in the intracellular. 5,6,7,8-tetrahydrofolate:NAD+ oxidoreductase (EC 1.5.1.3), encoded by DFR1. KEGG R00936.
- 2 H(+) + 2 NADH(2-) + folate ⇌ (6S)-5,6,7,8-tetrahydrofolate + 2 NAD(+) in the intracellular. 5,6,7,8-tetrahydrofolate:NAD+ oxidoreductase (EC 1.5.1.3), encoded by DFR1. KEGG R00937.
- H(+) + dihydrofolate(2-) + NADPH ⇌ NADP(+) + (6S)-5,6,7,8-tetrahydrofolate in the intracellular. 5,6,7,8-tetrahydrofolate:NADP+ oxidoreductase (EC 1.5.1.3), encoded by DFR1 or MetaCyc_YOR236W_MONOMER. KEGG R00939.
- H(+) + NADPH + folate ⇌ dihydrofolate(2-) + NADP(+) in the intracellular. dihydrofolate:NADP+ oxidoreductase (EC 1.5.1.3), encoded by DFR1. KEGG R02236.
- H(+) + dihydrofolate(2-) + ADP + phosphate ⇌ ATP + L-glutamate + 7,8-dihydropteroate in the intracellular. 7,8-dihydropteroate:L-glutamate ligase (ADP-forming) (EC 6.3.2.12, 6.3.2.17), encoded by RMA1 or FOL3 or MET7 or MetaCyc_YMR113W_MONOMER. KEGG R02237.
- 2-Amino-4-hydroxy-6-hydroxymethyl-7,8-dihydropteridine diphosphate + 4-aminobenzoate ⇌ diphosphate(3-) + 7,8-dihydropteroate in the intracellular. 2-amino-4-hydroxy-6-hydroxymethyl-7,8-dihydropteridine-diphosphate:4-aminobenzoate 2-amino-4-hydroxydihydropteridine-6-methenyltransferase (EC 2.5.1.15), encoded by FOL1 or MetaCyc_YNL256W_MONOMER. KEGG R03067.
- H2O + 7,8-dihydropteroate ⇌ 4-aminobenzoate + 2-amino-6-(hydroxymethyl)-7,8-dihydropteridin-4-ol in the intracellular. 2-amino-4-hydroxy-6-hydroxymethyl-7,8-dihydropteridine:4-aminobenzoate 2-amino-4-hydroxydihydropteridine-6-methenyltransferase (EC 2.5.1.15), encoded by FOL1. KEGG R03066.
- H(+) + 2-Amino-4-hydroxy-6-hydroxymethyl-7,8-dihydropteridine diphosphate + AMP ⇌ ATP + 2-amino-6-(hydroxymethyl)-7,8-dihydropteridin-4-ol in the intracellular. ATP:2-amino-4-hydroxy-6-hydroxymethyl-7,8-dihydropteridine 6'-pyrophosphotransferase (EC 2.7.6.3), encoded by FOL1 or MetaCyc_YNL256W_MONOMER. KEGG R03503.
- 7,8-dihydroneopterin ⇌ glycolaldehyde + 2-amino-6-(hydroxymethyl)-7,8-dihydropteridin-4-ol in the intracellular. 2-amino-4-hydroxy-6-(D-erythro-1,2,3-trihydroxypropyl)-7,8-dihydropteridine glycolaldehyde-lyase (EC 4.1.2.25), encoded by FOL1 or MetaCyc_YNL256W_MONOMER. KEGG R03504.
- H(+) + pyruvate + 4-aminobenzoate ⇌ 4-amino-4-deoxychorismate(1-) in the intracellular. 4-amino-4-deoxychorismate pyruvate-lyase (EC 4.1.3.38), encoded by MetaCyc_MONOMER3O_131. KEGG R05553.
- chorismate(2-) + L-glutamine zwitterion ⇌ 4-amino-4-deoxychorismate(1-) + L-glutamate in the intracellular. chorismate:L-glutamine aminotransferase (EC 2.6.1.85), encoded by ABZ1 or MetaCyc_YNR033W_MONOMER. KEGG R01716.
- Tetrahydrofolyl-[Glu](n) + ATP + L-glutamate ⇌ Tetrahydrofolyl-[Glu](n) + ADP + phosphate in the intracellular. Tetrahydrofolyl-[Glu](n):L-glutamate gamma-ligase (ADP-forming) (EC 6.3.2.17), encoded by RMA1 or FOL3 or MET7. KEGG R04241.
- ATP + (6S)-5,6,7,8-tetrahydrofolate + L-glutamate ⇌ a tetrahydrofolate-glutamate + ADP + phosphate in the intracellular. Tetrahydrofolate:L-glutamate gamma-ligase (ADP-forming) (EC 6.3.2.17), encoded by RMA1 or FOL3 or MET7. KEGG R00942.
- H2O + 7,8-dihydroneopterin 3'-triphosphate(4-) ⇌ H(+) + diphosphate(3-) + 7,8-dihydroneopterin 3'-phosphate(2-) in the intracellular. R04638 (EC 3.6.1.-, 3.6.1.n4), no gene assigned. KEGG R04638.
- phosphate + 7,8-dihydroneopterin ⇌ 7,8-dihydroneopterin 3'-phosphate(2-) + H2O in the intracellular. R04621 (EC 3.6.1.-), no gene assigned. KEGG R04621.
- 2 H(+) + 2 NADPH + folate ⇌ 2 NADP(+) + (6S)-5,6,7,8-tetrahydrofolate in the intracellular. 5,6,7,8-tetrahydrofolate:NADP+ oxidoreductase (EC 1.5.1.3), encoded by DFR1. KEGG R00940.
- H(+) + H2O + 7,8-dihydroneopterin 3'-triphosphate(4-) ⇌ 2,5-Diamino-6-(5'-triphosphoryl-3',4'-trihydroxy-2'-oxopentyl)- amino-4-oxopyrimidine in the intracellular. 2-Amino-4-hydroxy-6-(erythro-1,2,3-trihydroxypropyl) dihydropteridine triphosphate hydrolase (EC 3.5.4.16), encoded by FOL2. KEGG R04639.
- H(+) + triaminopyrimidine triphosphate ⇌ 2,5-Diamino-6-(5'-triphosphoryl-3',4'-trihydroxy-2'-oxopentyl)- amino-4-oxopyrimidine in the intracellular. 2,5-Diaminopyrimidine nucleoside triphosphate mutase (EC 3.5.4.16), encoded by FOL2. KEGG R05048.
- H(+) + H2O + GTP ⇌ Formamidopyrimidine nucleoside triphosphate in the intracellular. GTP 8,9-hydrolase (EC 3.5.4.16), encoded by FOL2. KEGG R00428.
- H2O + Formamidopyrimidine nucleoside triphosphate ⇌ 2 H(+) + formate + triaminopyrimidine triphosphate in the intracellular. formamidopyrimidine nucleoside triphosphate amidohydrolase (EC 3.5.4.16), encoded by FOL2. KEGG R05046.
- 3 H2O + 7,8-dihydroneopterin 3'-triphosphate(4-) ⇌ 2 H(+) + 3 phosphate + 7,8-dihydroneopterin in the intracellular. 2-Amino-4-hydroxy-6-(erythro-1,2,3-trihydroxypropyl) dihydropteridine triphosphate phosphohydrolase (alkaline optimum) (EC 3.1.3.1), encoded by PHO8. KEGG R04620.

Subsystem: Folate biosynthesis